target_model_Cluster25_nrps_ladderane_arylpolyene (kaist-sbml/gem): Galactose metabolism
Organism: an organism or community that the file does not name
13 reactions and 6 genes.

1. protein-N(pi)-phosphohistidine:lactose 6-phosphotransferase (R04393)
   Lactose + Protein <-> lactose 6-phosphate + Protein  (cytoplasm)
   Genes: SAP1_RS20335

2. protein-N(pi)-phosphohistidine:galactitol 1-phosphotransferase (R05570)
   Protein + galactitol <-> galactitol 1-phosphate + Protein  (cytoplasm)
   Genes: SAP1_RS20335

3. protein-N(pi)-phosphohistidine:D-galactosamine 6-phosphotransferase (R08367)
   D-Galactosamine (C02262_c) + Protein (C04261_c) <-> Protein (C00615_c) + D-Galactosamine (C06377_c)  (cytoplasm)
   Genes: SAP1_RS20335

4. protein-N(pi)-phosphohistidine:N-acetyl-D-galactosamine 6-phosphotransferase (R08366)
   N-acetyl-D-galactosamine + Protein <-> Protein + N-Acetyl-D-galactosamine  (cytoplasm)
   Genes: SAP1_RS20335

5. rxn03838 (R05549)
   H2O + D-Gal <-> D-Galactose + Melibiose  (cytoplasm)
   Genes: SAP1_RS07870 or SAP1_RS08725 or SAP1_RS05935 or SAP1_RS37435

6. a-galactosidase (stachyose) (R03634)
   D-Galactose + Raffinose <-> H2O + Stachyose  (cytoplasm)
   Genes: SAP1_RS07870 or SAP1_RS08725 or SAP1_RS05935 or SAP1_RS37435

7. Lactose galactohydrolase (R01678)
   H2O + Lactose <-> alpha-D-glucose + D-Galactose  (cytoplasm)
   Genes: SAP1_RS05390

8. Galactosylglycerol galactohydrolase (R01104)
   Galactosylglycerol + H2O <-> Glycerol + D-Galactose  (cytoplasm)
   Genes: SAP1_RS07870 or SAP1_RS08725 or SAP1_RS05935 or SAP1_RS37435

9. Galactan galactohydrolase (R01105)
   H2O <-> Galactan + D-Galactose  (cytoplasm)
   Genes: SAP1_RS05390

10. Raffinose galactohydrolase (R01103)
   Raffinose + H2O <-> D-Galactose + Sucrose  (cytoplasm)
   Genes: SAP1_RS07870 or SAP1_RS08725 or SAP1_RS05935 or SAP1_RS37435

11. Melibiitol galactohydrolase (R02926)
   Melibiitol + H2O <-> D-Galactose + D-Sorbitol  (cytoplasm)
   Genes: SAP1_RS07870 or SAP1_RS08725 or SAP1_RS05935 or SAP1_RS37435

12. 3-O-alpha-D-Galactosyl-1D-myo-inositol galactohydrolase; (R01194)
   1-alpha-D-Galactosyl-myo-inositol + H2O <-> D-Galactose + myo-Inositol  (cytoplasm)
   Genes: SAP1_RS07870 or SAP1_RS08725 or SAP1_RS05935 or SAP1_RS37435

13. Epimelibiose galactohydrolase (R01329)
   H2O + Epimelibiose <-> D-Mannose + D-Galactose  (cytoplasm)
   Genes: SAP1_RS07870 or SAP1_RS08725 or SAP1_RS05935 or SAP1_RS37435

Genes: SAP1_RS07870, SAP1_RS08725, SAP1_RS05935, SAP1_RS37435, SAP1_RS20335, SAP1_RS05390